chorismatebiosynthesis in an organism or community that the file does not name
Subsystem of PlantCoreMetabolism v1.3.0 (cropsinsilico/tissue-specific-FBA-models), a genome-scale metabolic model of an organism or community that the file does not name. It holds 7 reactions.

reaction | equation | compartment | EC | gene rule | PMID
DAHPSYN_RXN_p: DAHPSYN-RXN:2-dehydro-3-deoxyphosphoheptonate aldolase | H2O + ERYTHROSE-4P + PHOSPHO-ENOL-PYRUVATE => 3-DEOXY-D-ARABINO-HEPTULOSONATE-7-P + Pi | plastid | 2.5.1.54 | - | -
3_DEHYDROQUINATE_SYNTHASE_RXN_p: 3-DEHYDROQUINATE-SYNTHASE-RXN:NIL | 3-DEOXY-D-ARABINO-HEPTULOSONATE-7-P => 5-Dehydroquinate + Pi | plastid | 4.2.3.4 | - | -
3_DEHYDROQUINATE_DEHYDRATASE_RXN_p: 3-DEHYDROQUINATE-DEHYDRATASE-RXN:NIL | 5-Dehydroquinate => H+ + 3-DEHYDRO-SHIKIMATE + H2O | plastid | 4.2.1.10 | - | -
SHIKIMATE_5_DEHYDROGENASE_RXN_p: SHIKIMATE-5-DEHYDROGENASE-RXN:Shikimate 5-dehydrogenase | 2 H+ + 3-DEHYDRO-SHIKIMATE + NADPH => NADP + Shikimate | plastid | 1.1.1.25 | - | -
SHIKIMATE_KINASE_RXN_p: SHIKIMATE-KINASE-RXN:shikimate-kinase | 0.1 aATP + Shikimate + 0.9 ATP => 0.9 H+ + 0.8 ADP + 0.2 aADP + SHIKIMATE-5P | plastid | 2.7.1.71 | - | -
2.5.1.19_RXN_p: 2.5.1.19-RXN:NIL | SHIKIMATE-5P + PHOSPHO-ENOL-PYRUVATE => Pi + 3-ENOLPYRUVYL-SHIKIMATE-5P | plastid | 2.5.1.19 | - | -
CHORISMATE_SYNTHASE_RXN_p: CHORISMATE-SYNTHASE-RXN:Chorismate synthase | 3-ENOLPYRUVYL-SHIKIMATE-5P => Chorismate + Pi | plastid | 4.2.3.5 | - | -